One subsystem of GCA_900200035.1 (dienerlab/2026_strain_course), a genome-scale metabolic model of an organism or community that the file does not name: 47 reactions and 30 genes.

1. Ethanol:NAD+ oxidoreductase, EC 1.1.1.1
   NAD + Ethanol ⇌ H+ + NADH + Acetaldehyde  (cytosol)
   Genes: FZTC01000006_1_37 or FZTC01000009_1_76 or FZTC01000010_1_87 or FZTC01000012_1_157 or FZTC01000014_1_18 or FZTC01000018_1_14 or FZTC01000018_1_22 or FZTC01000019_1_132 or FZTC01000019_1_240 or FZTC01000019_1_787 or FZTC01000022_1_315 or FZTC01000023_1_36
   KEGG R00754; MetaNetX MNXR95725

2. Acetaldehyde:NAD+ oxidoreductase, EC 1.2.1.3
   H2O + NAD + Acetaldehyde → 2 H+ + NADH + Acetate  (cytosol)
   Genes: FZTC01000010_1_132 or FZTC01000010_1_88 or FZTC01000012_1_65 or FZTC01000014_1_61 or FZTC01000014_1_76 or FZTC01000015_1_42 or FZTC01000015_1_516 or FZTC01000017_1_115 or FZTC01000019_1_121 or FZTC01000019_1_164 or FZTC01000019_1_171 or FZTC01000019_1_464 or FZTC01000019_1_53 or FZTC01000019_1_787
   KEGG R00710; MetaNetX MNXR95749

3. Acetaldehyde:NADP+ oxidoreductase, EC 1.2.1.5
   H2O + NADP + Acetaldehyde → 2 H+ + NADPH + Acetate  (cytosol)
   Genes: FZTC01000012_1_65 or FZTC01000014_1_61 or FZTC01000014_1_76 or FZTC01000015_1_42 or FZTC01000015_1_516 or FZTC01000017_1_115 or FZTC01000019_1_121 or FZTC01000019_1_164 or FZTC01000019_1_464 or FZTC01000019_1_53
   KEGG R00711; MetaNetX MNXR95750

4. 3-aminopropanal:NAD+ oxidoreductase, EC 1.2.1.3
   2 H+ + NADH + beta-Alanine ⇌ H2O + NAD + 3-Aminopropanal  (cytosol)
   Genes: FZTC01000010_1_132 or FZTC01000010_1_88 or FZTC01000012_1_65 or FZTC01000014_1_61 or FZTC01000014_1_76 or FZTC01000015_1_42 or FZTC01000015_1_516 or FZTC01000017_1_115 or FZTC01000019_1_121 or FZTC01000019_1_164 or FZTC01000019_1_171 or FZTC01000019_1_464 or FZTC01000019_1_53 or FZTC01000019_1_787
   KEGG R00904; MetaNetX MNXR95748

5. Glycerol:NAD+ oxidoreductase, EC 1.1.1.1
   NAD + Glycerol ⇌ H+ + NADH + D-Glyceraldehyde  (cytosol)
   Genes: FZTC01000006_1_37 or FZTC01000009_1_76 or FZTC01000010_1_87 or FZTC01000012_1_157 or FZTC01000014_1_18 or FZTC01000015_1_1 or FZTC01000015_1_780 or FZTC01000017_1_269 or FZTC01000018_1_14 or FZTC01000018_1_22 or FZTC01000019_1_132 or FZTC01000019_1_240 or FZTC01000019_1_787 or FZTC01000022_1_271 or FZTC01000022_1_315 or FZTC01000023_1_36 or FZTC01000034_1_176
   KEGG R01036; MetaNetX MNXR95709

6. Retinol:NAD+ oxidoreductase, EC 1.1.1.1
   NAD + Retinol ⇌ H+ + NADH + Retinal  (cytosol)
   Genes: FZTC01000006_1_37 or FZTC01000009_1_76 or FZTC01000010_1_87 or FZTC01000012_1_157 or FZTC01000014_1_18 or FZTC01000018_1_14 or FZTC01000018_1_22 or FZTC01000019_1_132 or FZTC01000019_1_240 or FZTC01000019_1_787 or FZTC01000022_1_315 or FZTC01000023_1_36
   KEGG R02124; MetaNetX MNXR103439

7. (R)-Mevalonate:NAD+ oxidoreductase, EC 1.1.1.1
   NADH + Mevaldate → NAD + Mevalonic acid  (cytosol)
   Genes: FZTC01000006_1_37 or FZTC01000009_1_76 or FZTC01000010_1_87 or FZTC01000012_1_157 or FZTC01000014_1_18 or FZTC01000018_1_14 or FZTC01000018_1_22 or FZTC01000019_1_132 or FZTC01000019_1_240 or FZTC01000019_1_787 or FZTC01000022_1_315 or FZTC01000023_1_36
   KEGG R02246; MetaNetX MNXR107403

8. Propane-1,3-diol:NAD+ 1-oxidoreductase, EC 1.1.1.1
   H+ + NADH + Propanal ⇌ NAD + Optal  (cytosol)
   Genes: FZTC01000006_1_37 or FZTC01000009_1_76 or FZTC01000010_1_87 or FZTC01000012_1_157 or FZTC01000014_1_18 or FZTC01000018_1_14 or FZTC01000018_1_22 or FZTC01000019_1_132 or FZTC01000019_1_240 or FZTC01000019_1_787 or FZTC01000022_1_315 or FZTC01000023_1_36
   KEGG R02377; MetaNetX MNXR95727

9. Phenylethylalcohol:NAD+ oxidoreductase, EC 1.1.1.1
   NAD + 2-phenylethanol ⇌ H+ + NADH + alpha-Tolualdehyde  (cytosol)
   Genes: FZTC01000006_1_37 or FZTC01000009_1_76 or FZTC01000010_1_87 or FZTC01000012_1_157 or FZTC01000014_1_18 or FZTC01000018_1_14 or FZTC01000018_1_22 or FZTC01000019_1_132 or FZTC01000019_1_240 or FZTC01000019_1_787 or FZTC01000022_1_315 or FZTC01000023_1_36
   KEGG R02611; MetaNetX MNXR95722

10. Phenylacetaldehyde:NAD+ oxidoreductase, EC 1.2.1.39
   H2O + NAD + alpha-Tolualdehyde ⇌ H+ + NADH + PACT  (cytosol)
   Genes: FZTC01000010_1_132 or FZTC01000010_1_88 or FZTC01000012_1_65 or FZTC01000014_1_61 or FZTC01000014_1_76 or FZTC01000015_1_42 or FZTC01000015_1_516 or FZTC01000017_1_115 or FZTC01000019_1_121 or FZTC01000019_1_164 or FZTC01000019_1_171 or FZTC01000019_1_464 or FZTC01000019_1_53
   KEGG R02536; MetaNetX MNXR95743

11. Aldehyde:NADP+ oxidoreductase, EC 1.2.1.5
   H2O + NADP + alpha-Tolualdehyde ⇌ H+ + NADPH + PACT  (cytosol)
   Genes: FZTC01000010_1_132 or FZTC01000010_1_88 or FZTC01000012_1_65 or FZTC01000014_1_61 or FZTC01000014_1_76 or FZTC01000015_1_42 or FZTC01000015_1_516 or FZTC01000017_1_115 or FZTC01000019_1_121 or FZTC01000019_1_164 or FZTC01000019_1_171 or FZTC01000019_1_464 or FZTC01000019_1_53
   KEGG R02537; MetaNetX MNXR95742

12. 3,4-Dihydroxyphenylacetaldehyde:NAD+ oxidoreductase, EC 1.2.1.3
   H2O + NAD + Protocatechuatealdehyde ⇌ 2 H+ + NADH + Homoprotocatechuate  (cytosol)
   Genes: FZTC01000010_1_132 or FZTC01000010_1_88 or FZTC01000012_1_65 or FZTC01000014_1_61 or FZTC01000014_1_76 or FZTC01000015_1_42 or FZTC01000015_1_516 or FZTC01000017_1_115 or FZTC01000019_1_121 or FZTC01000019_1_164 or FZTC01000019_1_171 or FZTC01000019_1_464 or FZTC01000019_1_53 or FZTC01000019_1_787
   KEGG R03300; MetaNetX MNXR94831

13. 3,4-Dihydroxyphenylacetaldehyde:NADP+ oxidoreductase, EC 1.2.1.5
   H2O + NADP + Protocatechuatealdehyde ⇌ 2 H+ + NADPH + Homoprotocatechuate  (cytosol)
   Genes: FZTC01000010_1_132 or FZTC01000010_1_88 or FZTC01000012_1_65 or FZTC01000014_1_61 or FZTC01000014_1_76 or FZTC01000015_1_42 or FZTC01000015_1_516 or FZTC01000017_1_115 or FZTC01000019_1_121 or FZTC01000019_1_164 or FZTC01000019_1_171 or FZTC01000019_1_464 or FZTC01000019_1_53
   KEGG R03302; MetaNetX MNXR94839

14. 4-Hydroxyphenylethanol:NAD+ oxidoreductase, EC 1.1.1.1
   NAD + Tyrosol ⇌ H+ + NADH + 4-Hydroxyphenylacetaldehyde  (cytosol)
   Genes: FZTC01000006_1_37 or FZTC01000009_1_76 or FZTC01000010_1_87 or FZTC01000012_1_157 or FZTC01000014_1_18 or FZTC01000018_1_14 or FZTC01000018_1_22 or FZTC01000019_1_132 or FZTC01000019_1_240 or FZTC01000019_1_787 or FZTC01000022_1_315 or FZTC01000023_1_36
   KEGG R04304; MetaNetX MNXR108795

15. 4-Hydroxyphenylacetaldehyde:NAD+ oxidoreductase, EC 1.2.1.5
   H2O + NAD + 4-Hydroxyphenylacetaldehyde ⇌ 2 H+ + NADH + 4-Hydroxyphenylacetate  (cytosol)
   Genes: FZTC01000014_1_76 or FZTC01000015_1_42 or FZTC01000015_1_516 or FZTC01000017_1_115 or FZTC01000019_1_121 or FZTC01000019_1_171 or FZTC01000019_1_464 or FZTC01000019_1_53
   MetaNetX MNXR95004

16. 4-Hydroxyphenylacetaldehyde:NADP+ oxidoreductase, EC 1.2.1.5
   H2O + NADP + 4-Hydroxyphenylacetaldehyde ⇌ 2 H+ + NADPH + 4-Hydroxyphenylacetate  (cytosol)
   Genes: FZTC01000010_1_132 or FZTC01000010_1_88 or FZTC01000012_1_65 or FZTC01000014_1_61 or FZTC01000014_1_76 or FZTC01000015_1_42 or FZTC01000015_1_516 or FZTC01000017_1_115 or FZTC01000019_1_121 or FZTC01000019_1_164 or FZTC01000019_1_171 or FZTC01000019_1_464 or FZTC01000019_1_53
   MetaNetX MNXR95016

17. rxn03282, EC 1.1.1.1
   NAD + 5beta-Cholestane-3alpha,7alpha,26-triol ⇌ H+ + NADH + 3alpha,7alpha-Dihydroxy-5beta-cholestan-26-al  (cytosol)
   Genes: FZTC01000006_1_37 or FZTC01000009_1_76 or FZTC01000010_1_87 or FZTC01000012_1_157 or FZTC01000014_1_18 or FZTC01000018_1_14 or FZTC01000018_1_22 or FZTC01000019_1_132 or FZTC01000019_1_240 or FZTC01000019_1_787 or FZTC01000022_1_315 or FZTC01000023_1_36
   KEGG R04805; MetaNetX MNXR109129

18. 3,4-Dihydroxyphenylethyleneglycol:NAD+ oxidoreductase, EC 1.1.1.1
   NAD + 3,4-Dihydroxyphenylethyleneglycol ⇌ H+ + NADH + 3,4-Dihydroxymandelaldehyde  (cytosol)
   Genes: FZTC01000006_1_37 or FZTC01000009_1_76 or FZTC01000010_1_87 or FZTC01000012_1_157 or FZTC01000014_1_18 or FZTC01000018_1_14 or FZTC01000018_1_22 or FZTC01000019_1_132 or FZTC01000019_1_240 or FZTC01000019_1_787 or FZTC01000022_1_315 or FZTC01000023_1_36
   KEGG R04880; MetaNetX MNXR94833

19. 3,4-Dihydroxymandelaldehyde:NAD+ oxidoreductase, EC 1.2.1.3
   H2O + NAD + 3,4-Dihydroxymandelaldehyde ⇌ 2 H+ + NADH + Dihydroxymandelic acid  (cytosol)
   Genes: FZTC01000010_1_132 or FZTC01000010_1_88 or FZTC01000012_1_65 or FZTC01000014_1_61 or FZTC01000014_1_76 or FZTC01000015_1_42 or FZTC01000015_1_516 or FZTC01000017_1_115 or FZTC01000019_1_121 or FZTC01000019_1_164 or FZTC01000019_1_171 or FZTC01000019_1_464 or FZTC01000019_1_53 or FZTC01000019_1_787
   KEGG R04882; MetaNetX MNXR109188

20. 3,4-Dihydroxymandelaldehyde:NADP+ oxidoreductase, EC 1.2.1.5
   H2O + NADP + 3,4-Dihydroxymandelaldehyde ⇌ 2 H+ + NADPH + Dihydroxymandelic acid  (cytosol)
   Genes: FZTC01000010_1_132 or FZTC01000010_1_88 or FZTC01000012_1_65 or FZTC01000014_1_61 or FZTC01000014_1_76 or FZTC01000015_1_42 or FZTC01000015_1_516 or FZTC01000017_1_115 or FZTC01000019_1_121 or FZTC01000019_1_164 or FZTC01000019_1_171 or FZTC01000019_1_464 or FZTC01000019_1_53
   KEGG R04883; MetaNetX MNXR109189

21. 3-Methoxy-4-hydroxyphenylacetaldehyde:NAD+ oxidoreductase, EC 1.2.1.5
   H2O + NAD + 3-Methoxy-4-hydroxyphenylacetaldehyde ⇌ 2 H+ + NADH + Homovanillate  (cytosol)
   Genes: FZTC01000010_1_132 or FZTC01000010_1_88 or FZTC01000012_1_65 or FZTC01000014_1_61 or FZTC01000014_1_76 or FZTC01000015_1_42 or FZTC01000015_1_516 or FZTC01000017_1_115 or FZTC01000019_1_121 or FZTC01000019_1_164 or FZTC01000019_1_171 or FZTC01000019_1_464 or FZTC01000019_1_53
   KEGG R04888; MetaNetX MNXR109194

22. 3-Methoxy-4-hydroxyphenylacetaldehyde:NADP+ oxidoreductase, EC 1.2.1.5
   H2O + NADP + 3-Methoxy-4-hydroxyphenylacetaldehyde ⇌ 2 H+ + NADPH + Homovanillate  (cytosol)
   Genes: FZTC01000010_1_132 or FZTC01000010_1_88 or FZTC01000012_1_65 or FZTC01000014_1_61 or FZTC01000014_1_76 or FZTC01000015_1_42 or FZTC01000015_1_516 or FZTC01000017_1_115 or FZTC01000019_1_121 or FZTC01000019_1_164 or FZTC01000019_1_171 or FZTC01000019_1_464 or FZTC01000019_1_53
   KEGG R04889; MetaNetX MNXR109195

23. 3-Methoxy-4-hydroxyphenylglycolaldehyde:NAD+ oxidoreductase, EC 1.2.1.3
   H2O + NAD + 3-Methoxy-4-hydroxyphenylglycolaldehyde ⇌ 2 H+ + NADH + Vanillylmandelic acid  (cytosol)
   Genes: FZTC01000010_1_132 or FZTC01000010_1_88 or FZTC01000012_1_65 or FZTC01000014_1_61 or FZTC01000014_1_76 or FZTC01000015_1_42 or FZTC01000015_1_516 or FZTC01000017_1_115 or FZTC01000019_1_121 or FZTC01000019_1_164 or FZTC01000019_1_171 or FZTC01000019_1_464 or FZTC01000019_1_53 or FZTC01000019_1_787
   KEGG R04891; MetaNetX MNXR109196

24. 3-Methoxy-4-hydroxyphenylglycolaldehyde:NADP+ oxidoreductase, EC 1.2.1.5
   H2O + NADP + 3-Methoxy-4-hydroxyphenylglycolaldehyde ⇌ 2 H+ + NADPH + Vanillylmandelic acid  (cytosol)
   Genes: FZTC01000010_1_132 or FZTC01000010_1_88 or FZTC01000012_1_65 or FZTC01000014_1_61 or FZTC01000014_1_76 or FZTC01000015_1_42 or FZTC01000015_1_516 or FZTC01000017_1_115 or FZTC01000019_1_121 or FZTC01000019_1_164 or FZTC01000019_1_171 or FZTC01000019_1_464 or FZTC01000019_1_53
   KEGG R04892; MetaNetX MNXR109197

25. 3-Methylimidazole acetaldehyde:NAD+ oxidoreductase, EC 1.2.1.5
   H2O + NAD + Methylimidazoleacetaldehyde ⇌ 2 H+ + NADH + Methylimidazoleacetate  (cytosol)
   Genes: FZTC01000010_1_132 or FZTC01000010_1_88 or FZTC01000012_1_65 or FZTC01000014_1_61 or FZTC01000014_1_76 or FZTC01000015_1_42 or FZTC01000015_1_516 or FZTC01000017_1_115 or FZTC01000019_1_121 or FZTC01000019_1_164 or FZTC01000019_1_171 or FZTC01000019_1_464 or FZTC01000019_1_53
   KEGG R04996; MetaNetX MNXR109276

26. 3-Methylbutanol:NAD(P) oxidoreductase, EC 1.1.1.1
   NAD + Isoamyl alcohol ⇌ H+ + NADH + 3-Methylbutanal  (cytosol)
   Genes: FZTC01000006_1_37 or FZTC01000009_1_76 or FZTC01000010_1_87 or FZTC01000012_1_157 or FZTC01000014_1_18 or FZTC01000018_1_14 or FZTC01000018_1_22 or FZTC01000019_1_132 or FZTC01000019_1_240 or FZTC01000019_1_787 or FZTC01000022_1_315 or FZTC01000023_1_36
   MetaNetX MNXR95720

27. 1-hydroxymethylnaphthalene:NAD+ oxidoreductase, EC 1.1.1.1
   NAD + 1-Naphthalenemethanol ⇌ H+ + NADH + 1-Naphthaldehyde  (cytosol)
   Genes: FZTC01000006_1_37 or FZTC01000009_1_76 or FZTC01000010_1_87 or FZTC01000012_1_157 or FZTC01000014_1_18 or FZTC01000018_1_14 or FZTC01000018_1_22 or FZTC01000019_1_132 or FZTC01000019_1_240 or FZTC01000019_1_787 or FZTC01000022_1_315 or FZTC01000023_1_36
   KEGG R06917; MetaNetX MNXR110642

28. (2-naphthyl)methanol:NAD+ oxidoreductase, EC 1.1.1.1
   NAD + (2-Naphthyl)methanol ⇌ H+ + NADH + 2-Naphthaldehyde  (cytosol)
   Genes: FZTC01000006_1_37 or FZTC01000009_1_76 or FZTC01000010_1_87 or FZTC01000012_1_157 or FZTC01000014_1_18 or FZTC01000018_1_14 or FZTC01000018_1_22 or FZTC01000019_1_132 or FZTC01000019_1_240 or FZTC01000019_1_787 or FZTC01000022_1_315 or FZTC01000023_1_36
   KEGG R06927; MetaNetX MNXR110652

29. Chloral:NAD(P)+ oxidoreductase, EC 1.2.1.5
   NAD + Chloral hydrate → 2 H+ + NADH + Trichloroacetate  (cytosol)
   Genes: FZTC01000010_1_132 or FZTC01000010_1_88 or FZTC01000012_1_65 or FZTC01000014_1_61 or FZTC01000014_1_76 or FZTC01000015_1_42 or FZTC01000015_1_516 or FZTC01000017_1_115 or FZTC01000019_1_121 or FZTC01000019_1_164 or FZTC01000019_1_171 or FZTC01000019_1_464 or FZTC01000019_1_53
   KEGG R07104; MetaNetX MNXR110812

30. Trichloroethanol:NAD+ oxidoreductase, EC 1.1.1.1
   H+ + NADH + Chloral hydrate → H2O + NAD + Trichloroethanol  (cytosol)
   Genes: FZTC01000006_1_37 or FZTC01000009_1_76 or FZTC01000010_1_87 or FZTC01000012_1_157 or FZTC01000014_1_18 or FZTC01000018_1_14 or FZTC01000018_1_22 or FZTC01000019_1_132 or FZTC01000019_1_240 or FZTC01000019_1_787 or FZTC01000022_1_315 or FZTC01000023_1_36
   KEGG R07105; MetaNetX MNXR110813

31. aldehyde dehydrogenase [NAD(P)+], EC 1.2.1.5
   H2O + NAD + Butanal → 2 H+ + NADH + Butyrate  (cytosol)
   Genes: FZTC01000010_1_132 or FZTC01000010_1_88 or FZTC01000012_1_65 or FZTC01000014_1_61 or FZTC01000014_1_76 or FZTC01000015_1_42 or FZTC01000015_1_516 or FZTC01000017_1_115 or FZTC01000019_1_121 or FZTC01000019_1_164 or FZTC01000019_1_171 or FZTC01000019_1_464 or FZTC01000019_1_53

32. aldehyde dehydrogenase (indole-3-acetaldehyde, NADP), mitochondrial, EC 1.2.1.5
   H2O + NADP + Indoleacetaldehyde ⇌ 2 H+ + NADPH + Indoleacetate  (cytosol)
   Genes: FZTC01000010_1_132 or FZTC01000010_1_88 or FZTC01000012_1_65 or FZTC01000014_1_61 or FZTC01000014_1_76 or FZTC01000015_1_42 or FZTC01000015_1_516 or FZTC01000017_1_115 or FZTC01000019_1_121 or FZTC01000019_1_164 or FZTC01000019_1_171 or FZTC01000019_1_464 or FZTC01000019_1_53

33. aldehyde dehydrogenase [NAD(P)+], EC 1.2.1.5
   H2O + NAD + Decanal ⇌ 2 H+ + NADH + Decanoate  (cytosol)
   Genes: FZTC01000010_1_132 or FZTC01000010_1_88 or FZTC01000012_1_65 or FZTC01000014_1_61 or FZTC01000014_1_76 or FZTC01000015_1_42 or FZTC01000015_1_516 or FZTC01000017_1_115 or FZTC01000019_1_121 or FZTC01000019_1_164 or FZTC01000019_1_171 or FZTC01000019_1_464 or FZTC01000019_1_53
   MetaNetX MNXR120268

34. aldehyde dehydrogenase [NAD(P)+], EC 1.2.1.5
   H2O + NAD + Dodecanal ⇌ 2 H+ + NADH + ddca  (cytosol)
   Genes: FZTC01000010_1_132 or FZTC01000010_1_88 or FZTC01000012_1_65 or FZTC01000014_1_61 or FZTC01000014_1_76 or FZTC01000015_1_42 or FZTC01000015_1_516 or FZTC01000017_1_115 or FZTC01000019_1_121 or FZTC01000019_1_164 or FZTC01000019_1_171 or FZTC01000019_1_464 or FZTC01000019_1_53
   MetaNetX MNXR120269

35. aldehyde dehydrogenase [NAD(P)+], EC 1.2.1.5
   H2O + NAD + tetradecanal ⇌ 2 H+ + NADH + Myristic acid  (cytosol)
   Genes: FZTC01000010_1_132 or FZTC01000010_1_88 or FZTC01000012_1_65 or FZTC01000014_1_61 or FZTC01000014_1_76 or FZTC01000015_1_42 or FZTC01000015_1_516 or FZTC01000017_1_115 or FZTC01000019_1_121 or FZTC01000019_1_164 or FZTC01000019_1_171 or FZTC01000019_1_464 or FZTC01000019_1_53

36. aldehyde dehydrogenase [NAD(P)+], EC 1.2.1.5
   H2O + NAD + pentanal ⇌ 2 H+ + NADH + Valerate  (cytosol)
   Genes: FZTC01000010_1_132 or FZTC01000010_1_88 or FZTC01000012_1_65 or FZTC01000014_1_61 or FZTC01000014_1_76 or FZTC01000015_1_42 or FZTC01000015_1_516 or FZTC01000017_1_115 or FZTC01000019_1_121 or FZTC01000019_1_164 or FZTC01000019_1_171 or FZTC01000019_1_464 or FZTC01000019_1_53

37. aldehyde dehydrogenase [NAD(P)+], EC 1.2.1.5
   H2O + NAD + hexanal ⇌ 2 H+ + NADH + Hexanoate  (cytosol)
   Genes: FZTC01000010_1_132 or FZTC01000010_1_88 or FZTC01000012_1_65 or FZTC01000014_1_61 or FZTC01000014_1_76 or FZTC01000015_1_42 or FZTC01000015_1_516 or FZTC01000017_1_115 or FZTC01000019_1_121 or FZTC01000019_1_164 or FZTC01000019_1_171 or FZTC01000019_1_464 or FZTC01000019_1_53

38. aldehyde dehydrogenase [NAD(P)+], EC 1.2.1.5
   H2O + NAD + Heptanal ⇌ 2 H+ + NADH + HPA  (cytosol)
   Genes: FZTC01000010_1_132 or FZTC01000010_1_88 or FZTC01000012_1_65 or FZTC01000014_1_61 or FZTC01000014_1_76 or FZTC01000015_1_42 or FZTC01000015_1_516 or FZTC01000017_1_115 or FZTC01000019_1_121 or FZTC01000019_1_164 or FZTC01000019_1_171 or FZTC01000019_1_464 or FZTC01000019_1_53

39. aldehyde dehydrogenase [NAD(P)+], EC 1.2.1.5
   H2O + NAD + nonanal ⇌ 2 H+ + NADH + Nonanoate  (cytosol)
   Genes: FZTC01000010_1_132 or FZTC01000010_1_88 or FZTC01000012_1_65 or FZTC01000014_1_61 or FZTC01000014_1_76 or FZTC01000015_1_42 or FZTC01000015_1_516 or FZTC01000017_1_115 or FZTC01000019_1_121 or FZTC01000019_1_164 or FZTC01000019_1_171 or FZTC01000019_1_464 or FZTC01000019_1_53

40. alcophosphamide:NAD+ oxidoreductase, EC 1.1.1.1
   H+ + NADH + Aldophosphamide ⇌ NAD + Alcophosphamide  (cytosol)
   Genes: FZTC01000006_1_37 or FZTC01000009_1_76 or FZTC01000010_1_87 or FZTC01000012_1_157 or FZTC01000014_1_18 or FZTC01000018_1_14 or FZTC01000018_1_22 or FZTC01000019_1_132 or FZTC01000019_1_240 or FZTC01000019_1_787 or FZTC01000022_1_315 or FZTC01000023_1_36
   KEGG R08281; MetaNetX MNXR111836

41. carboxyphosphamide:NAD+ oxidoreductase, EC 1.2.1.5
   H2O + NAD + Aldophosphamide ⇌ 2 H+ + NADH + Carboxyphosphamide  (cytosol)
   Genes: FZTC01000010_1_132 or FZTC01000010_1_88 or FZTC01000012_1_65 or FZTC01000014_1_61 or FZTC01000014_1_76 or FZTC01000015_1_42 or FZTC01000015_1_516 or FZTC01000017_1_115 or FZTC01000019_1_121 or FZTC01000019_1_164 or FZTC01000019_1_171 or FZTC01000019_1_464 or FZTC01000019_1_53
   KEGG R08282; MetaNetX MNXR111837

42. carboxyphosphamide:NADP+ oxidoreductase, EC 1.2.1.5
   H2O + NADP + Aldophosphamide ⇌ 2 H+ + NADPH + Carboxyphosphamide  (cytosol)
   Genes: FZTC01000010_1_132 or FZTC01000010_1_88 or FZTC01000012_1_65 or FZTC01000014_1_61 or FZTC01000014_1_76 or FZTC01000015_1_42 or FZTC01000015_1_516 or FZTC01000017_1_115 or FZTC01000019_1_121 or FZTC01000019_1_164 or FZTC01000019_1_171 or FZTC01000019_1_464 or FZTC01000019_1_53
   KEGG R08283; MetaNetX MNXR111838

43. 2-phenyl-1,3-propanediol monocarbamate:NAD+ oxidoreductase, EC 1.1.1.1
   NAD + 2-Phenyl-1,3-propanediol monocarbamate ⇌ H+ + NADH + 3-Carbamoyl-2-phenylpropionaldehyde  (cytosol)
   Genes: FZTC01000006_1_37 or FZTC01000009_1_76 or FZTC01000010_1_87 or FZTC01000012_1_157 or FZTC01000014_1_18 or FZTC01000018_1_14 or FZTC01000018_1_22 or FZTC01000019_1_132 or FZTC01000019_1_240 or FZTC01000019_1_787 or FZTC01000022_1_315 or FZTC01000023_1_36
   KEGG R08306; MetaNetX MNXR111858

44. 3-carbamoyl-2-phenylpropionaldehyde:NAD+ oxidoreductase, EC 1.2.1.5
   H2O + NAD + 3-Carbamoyl-2-phenylpropionaldehyde ⇌ 2 H+ + NADH + 3-Carbamoyl-2-phenylpropionic acid  (cytosol)
   Genes: FZTC01000010_1_132 or FZTC01000010_1_88 or FZTC01000012_1_65 or FZTC01000014_1_61 or FZTC01000014_1_76 or FZTC01000015_1_42 or FZTC01000015_1_516 or FZTC01000017_1_115 or FZTC01000019_1_121 or FZTC01000019_1_164 or FZTC01000019_1_171 or FZTC01000019_1_464 or FZTC01000019_1_53
   KEGG R08307; MetaNetX MNXR111859

45. 4-hydroxy-5-phenyltetrahydro-1,3-oxazin-2-one:NAD+ oxidoreductase, EC 1.1.1.1
   NAD + 4-Hydroxy-5-phenyltetrahydro-1,3-oxazin-2-one ⇌ H+ + NADH + 5-Phenyl-1,3-oxazinane-2,4-dione  (cytosol)
   Genes: FZTC01000006_1_37 or FZTC01000009_1_76 or FZTC01000010_1_87 or FZTC01000012_1_157 or FZTC01000014_1_18 or FZTC01000018_1_14 or FZTC01000018_1_22 or FZTC01000019_1_132 or FZTC01000019_1_240 or FZTC01000019_1_787 or FZTC01000022_1_315 or FZTC01000023_1_36
   KEGG R08310; MetaNetX MNXR111862

46. trans-3-Chloro-2-propene-1-ol:NAD+ oxidoreductase, EC 1.1.1.1
   NAD + trans-3-Chloro-2-propene-1-ol ⇌ H+ + NADH + 3-Chloroallyl aldehyde  (cytosol)
   Genes: FZTC01000006_1_37 or FZTC01000009_1_76 or FZTC01000010_1_87 or FZTC01000012_1_157 or FZTC01000014_1_18 or FZTC01000018_1_14 or FZTC01000018_1_22 or FZTC01000019_1_132 or FZTC01000019_1_240 or FZTC01000019_1_787 or FZTC01000022_1_315 or FZTC01000023_1_36
   KEGG R05233; MetaNetX MNXR109409

47. cis-3-Chloro-2-propene-1-ol:NAD+ oxidoreductase, EC 1.1.1.1
   NAD + cis-3-Chloro-2-propene-1-ol ⇌ H+ + NADH + cis-3-Chloroallyl aldehyde  (cytosol)
   Genes: FZTC01000006_1_37 or FZTC01000009_1_76 or FZTC01000010_1_87 or FZTC01000012_1_157 or FZTC01000014_1_18 or FZTC01000018_1_14 or FZTC01000018_1_22 or FZTC01000019_1_132 or FZTC01000019_1_240 or FZTC01000019_1_787 or FZTC01000022_1_315 or FZTC01000023_1_36
   KEGG R05234; MetaNetX MNXR109410

Subsystem: L-tryptophan degradation V (side chain pathway)